Thiamine metabolism - Salmonella enterica subsp. enterica serovar Tennessee
KEGG pathway senc00730
Organism: Salmonella enterica subsp. enterica serovar Tennessee (Prokaryotes > Bacteria > Enterobacteria > Salmonella)
The steps and any description are KEGG's general ones. This genome's genes are matched to them by orthology.
Class: Metabolism > Metabolism of cofactors and vitamins

## Thiamine biosynthesis, prokaryotes, AIR (+ DXP/tyrosine) => TMP/TPP (module M00127, complete in this genome)
1) Sulfur-carrier protein => Adenylyl-[sulfur-carrier protein]. Sulfur-carrier protein + ATP <=> Adenylyl-[sulfur-carrier protein] + Diphosphate (R07459, EC 2.7.7.73). Catalysed by sulfur carrier protein ThiS adenylyltransferase: SEET0819_04605.
2) Adenylyl-[sulfur-carrier protein] => Thiocarboxy-[sulfur-carrier protein]. [Enzyme]-S-sulfanylcysteine + Adenylyl-[sulfur-carrier protein] + Reduced acceptor <=> AMP + Thiocarboxy-[sulfur-carrier protein] + [Enzyme]-cysteine + Acceptor (R07461, EC 2.8.1.4). Catalysed by tRNA uracil 4-sulfurtransferase: SEET0819_09080.
3) New starting compound: L-Tyrosine => Iminoglycine. L-Tyrosine + S-Adenosyl-L-methionine + Reduced acceptor <=> Iminoglycine + 4-Cresol + 5'-Deoxyadenosine + L-Methionine + Acceptor (R10246, EC 4.1.99.19). Catalysed by 2-iminoacetate synthase: thiH (SEET0819_04590).
4) 1-Deoxy-D-xylulose 5-phosphate + Iminoglycine + Thiocarboxy-[sulfur-carrier protein] => 2-[(2R,5Z)-2-Carboxy-4-methylthiazol-5(2H)-ylidene]ethyl phosphate. 1-Deoxy-D-xylulose 5-phosphate + Iminoglycine + Thiocarboxy-[sulfur-carrier protein] <=> 2-[(2R,5Z)-2-Carboxy-4-methylthiazol-5(2H)-ylidene]ethyl phosphate + Sulfur-carrier protein + 2 H2O (R10247, EC 2.8.1.10). Catalysed by thiazole synthase: SEET0819_04595.
5) 2-[(2R,5Z)-2-Carboxy-4-methylthiazol-5(2H)-ylidene]ethyl phosphate => 2-(2-Carboxy-4-methylthiazol-5-yl)ethyl phosphate. Reaction R09977. No gene is listed for this step.
6) New starting compound: Aminoimidazole ribotide => 4-Amino-2-methyl-5-(phosphooxymethyl)pyrimidine. Aminoimidazole ribotide + S-Adenosyl-L-methionine <=> 4-Amino-2-methyl-5-(phosphooxymethyl)pyrimidine + 5'-Deoxyadenosine + L-Methionine + Formate + CO (R03472, EC 4.1.99.17). Catalysed by phosphomethylpyrimidine synthase: SEET0819_04615.
7) 4-Amino-2-methyl-5-(phosphooxymethyl)pyrimidine => 4-Amino-5-hydroxymethyl-2-methylpyrimidine diphosphate. ATP + 4-Amino-2-methyl-5-(phosphooxymethyl)pyrimidine <=> ADP + 4-Amino-5-hydroxymethyl-2-methylpyrimidine diphosphate (R04509, EC 2.7.4.7). Catalysed by hydroxymethylpyrimidine/phosphomethylpyrimidine kinase: SEET0819_17900.
8) 4-Amino-5-hydroxymethyl-2-methylpyrimidine diphosphate + 2-(2-Carboxy-4-methylthiazol-5-yl)ethyl phosphate => Thiamin monophosphate. 4-Amino-5-hydroxymethyl-2-methylpyrimidine diphosphate + 2-(2-Carboxy-4-methylthiazol-5-yl)ethyl phosphate <=> Thiamin monophosphate + Diphosphate + CO2 (R10712, EC 2.5.1.3). Catalysed by thiamine-phosphate pyrophosphorylase: SEET0819_04610.
9) Thiamin monophosphate => Thiamin diphosphate. ATP + Thiamin monophosphate <=> ADP + Thiamin diphosphate (R00617, EC 2.7.4.16). Catalysed by thiamine-monophosphate kinase: SEET0819_09050.

## Thiamine salvage pathway, HMP/HET => TMP (module M00899, complete in this genome)
1) 5-(2-Hydroxyethyl)-4-methylthiazole => 4-Methyl-5-(2-phosphooxyethyl)thiazole. ATP + 5-(2-Hydroxyethyl)-4-methylthiazole <=> ADP + 4-Methyl-5-(2-phosphooxyethyl)thiazole (R04448, EC 2.7.1.50). Catalysed by hydroxyethylthiazole kinase: SEET0819_17905.
2) New starting compound: 4-Amino-5-hydroxymethyl-2-methylpyrimidine => 4-Amino-2-methyl-5-(phosphooxymethyl)pyrimidine. ATP + 4-Amino-5-hydroxymethyl-2-methylpyrimidine <=> ADP + 4-Amino-2-methyl-5-(phosphooxymethyl)pyrimidine (R03471, EC 2.7.1.49). Catalysed by hydroxymethylpyrimidine/phosphomethylpyrimidine kinase: SEET0819_17900.
3) 4-Amino-2-methyl-5-(phosphooxymethyl)pyrimidine => 4-Amino-5-hydroxymethyl-2-methylpyrimidine diphosphate. Reaction R04509 (SEET0819_17900), as in step 7 of module M00127.
4) 4-Amino-5-hydroxymethyl-2-methylpyrimidine diphosphate + 4-Methyl-5-(2-phosphooxyethyl)thiazole => Thiamin monophosphate. 4-Amino-5-hydroxymethyl-2-methylpyrimidine diphosphate + 4-Methyl-5-(2-phosphooxyethyl)thiazole <=> Diphosphate + Thiamin monophosphate (R03223, EC 2.5.1.3). Catalysed by thiamine-phosphate pyrophosphorylase: SEET0819_04610.

## Further reactions
  Thiamin monophosphate => Thiamine. Thiamin monophosphate + H2O <=> Thiamine + Orthophosphate (R02135, EC 3.1.3.100). Catalysed by ribosome biogenesis GTPase / thiamine phosphate phosphatase: SEET0819_05620.
  Thiamin diphosphate => Thiamin monophosphate. Thiamin diphosphate + H2O <=> Thiamin monophosphate + Orthophosphate (R00615, EC 3.6.1.-). Catalysed by ribosome biogenesis GTPase / thiamine phosphate phosphatase: SEET0819_05620.
  Thiamin diphosphate => Thiamin triphosphate. Thiamin diphosphate + ADP <=> Thiamin triphosphate + AMP (R11319, EC 2.7.4.3). Catalysed by adenylate kinase: adk (SEET0819_09395).
  Thiamine => Thiamin monophosphate. ATP + Thiamine <=> ADP + Thiamin monophosphate (R02134, EC 2.7.1.89). Catalysed by thiamine kinase: thiK (SEET0819_12685).
  D-Glyceraldehyde 3-phosphate + Pyruvate => 1-Deoxy-D-xylulose 5-phosphate. Pyruvate + D-Glyceraldehyde 3-phosphate <=> 1-Deoxy-D-xylulose 5-phosphate + CO2 (R05636, EC 2.2.1.7). Catalysed by 1-deoxy-D-xylulose-5-phosphate synthase: SEET0819_09065.
  [Enzyme]-cysteine + L-Cysteine => [Enzyme]-S-sulfanylcysteine. [Enzyme]-cysteine + L-Cysteine <=> [Enzyme]-S-sulfanylcysteine + L-Alanine (R07460, EC 2.8.1.7). Catalysed by cysteine desulfurase: SEET0819_20170.

## Modules complete in this genome
  Thiamine biosynthesis, prokaryotes, AIR (+ DXP/tyrosine) => TMP/TPP (M00127)
  Thiamine salvage pathway, HMP/HET => TMP (M00899)
